# Cardiolipin Biosynthesis CL(13:0/i-14:0/i-24:0/25:0) (SMP0625025)

Organism: Rattus norvegicus
Category: Metabolite Pathway / Metabolic
Propagated by homology from SMP0197733

## Summary
Cardiolipin (CL) is an important component of the inner mitochondrial membrane where it constitutes about 20% of the total lipid composition. It is essential for the optimal function of numerous enzymes that are involved in mitochondrial energy metabolism (Wikipedia). Cardiolipin biosynthesis occurs mainly in the mitochondria, but there also exists an alternative synthesis route for CDP-diacylglycerol that takes place in the endoplasmic reticulum. This second route may supplement this pathway. All membrane-localized enzymes are coloured dark green in the image. First, dihydroxyacetone phosphate (or glycerone phosphate) from glycolysis is used by the cytosolic enzyme glycerol-3-phosphate dehydrogenase [NAD(+)] to synthesize sn-glycerol 3-phosphate. Second, the mitochondrial outer membrane enzyme glycerol-3-phosphate acyltransferase esterifies an acyl-group to the sn-1 position of sn-glycerol 3-phosphate to form 1-acyl-sn-glycerol 3-phosphate (lysophosphatidic acid or LPA). Third, the enzyme 1-acyl-sn-glycerol-3-phosphate acyltransferase converts LPA into phosphatidic acid (PA or 1,2-diacyl-sn-glycerol 3-phosphate) by esterifying an acyl-group to the sn-2 position of the glycerol backbone. PA is then transferred to the inner mitochondrial membrane to continue cardiolipin synthesis. Fourth, magnesium-dependent phosphatidate cytidylyltransferase catalyzes the conversion of PA into CDP-diacylglycerol. Fifth, CDP-diacylglycerol--glycerol-3-phosphate 3-phosphatidyltransferase synthesizes phosphatidylglycerophosphate (PGP). Sixth, phosphatidylglycerophosphatase and protein-tyrosine phosphatase dephosphorylates PGP to form phosphatidylglycerol (PG). Last, cardiolipin synthase catalyzes the synthesis of cardiolipin by transferring a phosphatidyl group from a second CDP-diacylglycerol to PG. It requires a divalent metal cation cofactor.

## References
PMID 15057822, PMID 22673903, PMID 15489334, PMID 15632090